A KEGG organism pathway
Organism: Wolbachia endosymbiont of Litomosoides sigmodontis (Prokaryotes > Bacteria > Alphaproteobacteria > Wolbachia)
The steps and any description are KEGG's general ones. This genome's genes are matched to them by orthology.

## Reaction sequence 1 (genes listed for only part of it)
1) D-Fructose 6-phosphate + D-Glyceraldehyde 3-phosphate <=> D-Erythrose 4-phosphate + D-Xylulose 5-phosphate (R01067, EC 2.2.1.1). Catalysed by transketolase: tkt (GOY07_01885).
2) D-Erythrose 4-phosphate + D-Fructose 6-phosphate <=> Sedoheptulose 7-phosphate + D-Glyceraldehyde 3-phosphate. Sedoheptulose 7-phosphate + D-Glyceraldehyde 3-phosphate <=> D-Erythrose 4-phosphate + D-Fructose 6-phosphate (R08575, EC 2.2.1.2). Catalysed by transaldolase: GOY07_01405.
3) Sedoheptulose 7-phosphate + D-Glyceraldehyde 3-phosphate <=> D-Ribose 5-phosphate + D-Xylulose 5-phosphate (R01641, EC 2.2.1.1). Catalysed by transketolase: tkt.
4) D-Xylulose 5-phosphate <=> D-Ribulose 5-phosphate. D-Ribulose 5-phosphate <=> D-Xylulose 5-phosphate (R01529, EC 5.1.3.1). Catalysed by ribulose-phosphate 3-epimerase: GOY07_03745.
5) D-Ribulose 5-phosphate <=> D-Ribose 5-phosphate. Reaction R01056. No gene is listed for this step.

## Further reactions
- D-Fructose 1,6-bisphosphate <=> D-Glyceraldehyde 3-phosphate. D-Fructose 1,6-bisphosphate <=> Glycerone phosphate + D-Glyceraldehyde 3-phosphate (R01068, EC 4.1.2.13). Catalysed by fructose-bisphosphate aldolase, class I: GOY07_02530.
- D-Ribose 5-phosphate <=> 5-Phospho-alpha-D-ribose 1-diphosphate. ATP + D-Ribose 5-phosphate <=> AMP + 5-Phospho-alpha-D-ribose 1-diphosphate (R01049, EC 2.7.6.1). Catalysed by ribose-phosphate pyrophosphokinase: prs (GOY07_00610).
- D-Fructose 1,6-bisphosphate => D-Fructose 6-phosphate. D-Fructose 1,6-bisphosphate + H2O <=> D-Fructose 6-phosphate + Orthophosphate (R00762, EC 3.1.3.11). Catalysed by fructose-1,6-bisphosphatase II: glpX (GOY07_01985).

The pathway described above: Pentose phosphate pathway - Wolbachia endosymbiont of Litomosoides sigmodontis
KEGG pathway wel00030
Class: Metabolism > Carbohydrate metabolism

## Modules complete in this genome
- PRPP biosynthesis, ribose-5P => PRPP (M00005)
